Purine metabolism in Listeria monocytogenes SLCC5850
Subsystem of Path2Models BMID000000142802, a genome-scale metabolic model of Listeria monocytogenes SLCC5850. It holds 75 reactions and 55 genes.
The model assigns no subsystems; reactions are grouped by the KEGG pathway of their KEGG reaction, so a group may be only a fragment of its pathway. Arrows are two-way because the pipeline did not curate directions.

reaction | equation | compartment | EC | gene rule | PMID
ATP:pyruvate 2-O-phosphotransferase | pyruvate + ATP ⇌ H(+) + ADP + phosphoenolpyruvate | intracellular | 2.7.1.40 | LMOSLCC5850_1634 or LMOSLCC5850_1991 or LMOSLCC5850_0413 | -
GTP:pyruvate 2-O-phosphotransferase | H(+) + pyruvate + GTP ⇌ H(+) + GDP(2-) + phosphoenolpyruvate | intracellular | 2.7.1.40 | LMOSLCC5850_1634 or LMOSLCC5850_1991 | -
2'-Deoxyguanosine 5'-diphosphate:oxidized-thioredoxin 2'-oxidoreductase | thioredoxin + GDP(2-) ⇌ thioredoxin disulfide + H2O + dGDP | intracellular | 1.17.4.1 | LMOSLCC5850_2221 or LMOSLCC5850_2222 | -
ATP:dGMP phosphotransferase | dGDP + ADP ⇌ ATP + dGMP(2-) | intracellular | 2.7.4.12, 2.7.4.8 | LMOSLCC5850_1889 | -
2'-Deoxyguanosine 5'-monophosphate phosphohydrolase | H2O + dGMP(2-) ⇌ 2'-deoxyguanosine + phosphate | intracellular | 3.1.3.2, 3.1.3.31, 3.1.3.5, 3.1.3.6, 3.6.1.11 | LMOSLCC5850_0126 | -
Deoxyguanosine:orthophosphate ribosyltransferase | guanine + 2-deoxy-alpha-D-ribose 1-phosphate(2-) ⇌ 2'-deoxyguanosine + phosphate | intracellular | 2.4.2.1, 2.4.2.4 | LMOSLCC5850_1918 or LMOSLCC5850_2014 | -
dGTP triphosphohydrolase | H2O + dGTP(3-) ⇌ H(+) + triphosphate(4-) + 2'-deoxyguanosine | intracellular | 3.1.5.1 | LMOSLCC5850_2669 | -
ATP:deoxyguanosine 5'-phosphotransferase | H(+) + dGMP(2-) + ADP ⇌ ATP + 2'-deoxyguanosine | intracellular | 2.7.1.113, 2.7.1.74 | LMOSLCC5850_0126 | -
2'-Deoxyguanosine 5'-triphosphate diphosphohydrolase | H2O + dGTP(3-) ⇌ H(+) + diphosphate(3-) + dGMP(2-) | intracellular | 3.5.4.25, 3.6.1.-, 3.6.1.19, 3.6.1.23, 3.6.1.55, 3.6.1.56 | LMOSLCC5850_1229 | -
5-phosphoribosylamine:diphosphate phospho-alpha-D-ribosyltransferase (glutamate-amidating) | H2O + L-glutamine zwitterion + 5-phosphoribosyl diphosphate ⇌ diphosphate(3-) + 5-phosphonato-D-ribosylaminium(1-) + L-glutamate | intracellular | 2.4.2.14 | LMOSLCC5850_1830 | -
Xanthosine-5'-phosphate:L-glutamine amido-ligase (AMP-forming) | H2O + 5'-xanthylate(2-) + ATP + L-glutamine zwitterion ⇌ 2 H(+) + diphosphate(3-) + GMP(3-) + AMP + L-glutamate | intracellular | 6.3.4.1, 6.3.5.2 | LMOSLCC5850_1102 | -
5'-Phosphoribosylformylglycinamide:L-glutamine amido-ligase (ADP-forming) | H2O + ATP + L-glutamine zwitterion + N(2)-formyl-N(1)-(5-phospho-D-ribosyl)glycinamide(2-) ⇌ H(+) + 2-(Formamido)-N1-(5-prime-phosphoribosyl)acetamidine + ADP + L-glutamate + phosphate | intracellular | 6.3.5.3 | LMOSLCC5850_1831 or LMOSLCC5850_1832 or LMOSLCC5850_1833 | -
2-(Formamido)-N1-(5-phosphoribosyl)acetamidine cyclo-ligase (ADP-forming) | H(+) + ATP + 2-(Formamido)-N1-(5-prime-phosphoribosyl)acetamidine ⇌ H(+) + 5-amino-1-(5-phosphonato-D-ribosyl)imidazol-3-ium + ADP + phosphate | intracellular | 6.3.3.1 | LMOSLCC5850_1829 | -
5-amino-1-(5-phospho-D-ribosyl)imidazole:carbon-dioxide ligase (ADP-forming) | 2 H(+) + 5-carboxylatoamino-1-(5-O-phosphonato-D-ribosyl)imidazole(3-) + ADP + phosphate ⇌ ATP + 5-amino-1-(5-phosphonato-D-ribosyl)imidazol-3-ium + bicarbonate | intracellular | 6.3.4.18 | LMOSLCC5850_1836 | -
Xanthosine-5'-phosphate:ammonia ligase (AMP-forming) | 2 H(+) + diphosphate(3-) + GMP(3-) + AMP ⇌ NH4(+) + 5'-xanthylate(2-) + ATP | intracellular | 6.3.4.1, 6.3.5.2 | LMOSLCC5850_1102 | -
allantoate amidinohydrolase (decarboxylating) | 2 H(+) + H2O + allantoate ⇌ CO(2) + NH4(+) + (S)-2-ureidoglycine | intracellular | 3.5.3.9 | LMOSLCC5850_0530 | -
ATP:carbamate phosphotransferase | 2 H(+) + carbamoyl phosphate(2-) + ADP ⇌ CO(2) + NH4(+) + ATP | intracellular | 2.7.2.2 | LMOSLCC5850_0039 | -
Adenine aminohydrolase | H(+) + adenine + H2O ⇌ NH4(+) + hypoxanthine | intracellular | 3.5.4.2 | LMOSLCC5850_1804 | -
Deoxyinosine:orthophosphate ribosyltransferase | hypoxanthine + 2-deoxy-alpha-D-ribose 1-phosphate(2-) ⇌ phosphate + 2'-deoxyinosine | intracellular | 2.4.2.1, 2.4.2.4 | LMOSLCC5850_1918 or LMOSLCC5850_2014 | -
inosine:phosphate alpha-D-ribosyltransferase | hypoxanthine + alpha-D-ribose 1-phosphate(2-) ⇌ inosine + phosphate | intracellular | 2.4.2.1, 2.4.2.15, 2.4.2.44 | LMOSLCC5850_1918 or LMOSLCC5850_2014 | -
Inosine 5'-monophosphate phosphohydrolase | inosine + phosphate ⇌ IMP(2-) + H2O | intracellular | 3.1.3.1, 3.1.3.31, 3.1.3.5 | LMOSLCC5850_0126 | -
IMP:L-aspartate ligase (GDP-forming) | H(+) + IMP(2-) + L-aspartate(1-) + GTP ⇌ 2 H(+) + GDP(2-) + N(6)-(1,2-dicarboxylatoethyl)-AMP(4-) + phosphate | intracellular | 6.3.4.4 | LMOSLCC5850_0056 | -
N6-(1,2-dicarboxyethyl)AMP AMP-lyase (fumarate-forming) | AMP + fumarate(2-) ⇌ N(6)-(1,2-dicarboxylatoethyl)-AMP(4-) | intracellular | 4.3.2.2 | LMOSLCC5850_1835 | -
ATP:GMP phosphotransferase | H(+) + GMP(3-) + ATP ⇌ GDP(2-) + ADP | intracellular | 2.7.4.8 | LMOSLCC5850_1889 | -
polyribonucleotide:phosphate guanylyltransferase | A 3'-phosphopolynucleotide + phosphate ⇌ GDP(2-) + A 3'-phosphopolynucleotide | intracellular | 2.7.7.8 | LMOSLCC5850_1390 | -
polyribonucleotide:phosphate adenylyltransferase | A 3'-phosphopolynucleotide + phosphate ⇌ A 3'-phosphopolynucleotide + ADP | intracellular | 2.7.7.8 | LMOSLCC5850_1390 | -
ATP:polynucleotide adenylyltransferase | ATP + A 3'-phosphopolynucleotide ⇌ diphosphate(3-) + A 3'-phosphopolynucleotide | intracellular | 2.7.7.19, 2.7.7.48, 2.7.7.6 | LMOSLCC5850_0249 or LMOSLCC5850_0250 or LMOSLCC5850_1888 or LMOSLCC5850_2564 or LMOSLCC5850_2617 | -
GTP:RNA guanylyltransferase (DNA-directed) | A 3'-phosphopolynucleotide + GTP ⇌ diphosphate(3-) + A 3'-phosphopolynucleotide | intracellular | 2.7.7.48, 2.7.7.6 | LMOSLCC5850_0249 or LMOSLCC5850_0250 or LMOSLCC5850_1888 or LMOSLCC5850_2564 or LMOSLCC5850_2617 | -
Deoxyadenosine 5'-triphosphate:DNA deoxynucleotidyltransferase (DNA-directed) | diphosphate(3-) + DNA ⇌ dATP + DNA | intracellular | 2.7.7.7 | LMOSLCC5850_0002 or LMOSLCC5850_0155 or LMOSLCC5850_1379 or LMOSLCC5850_1542 or LMOSLCC5850_1629 or LMOSLCC5850_1638 or LMOSLCC5850_2717 | -
2'-Deoxyadenosine 5'-triphosphate:oxydized-thioredoxin 2'-oxidoreductase | thioredoxin + ATP ⇌ thioredoxin disulfide + H2O + dATP | intracellular | 1.17.4.2 | LMOSLCC5850_0271 | -
ATP:dADP phosphotransferase | ATP + dADP ⇌ dATP + ADP | intracellular | 2.7.4.6 | LMOSLCC5850_1991 or LMOSLCC5850_1634 | -
dATP:pyruvate 2-O-phosphotransferase | pyruvate + dATP ⇌ H(+) + dADP + phosphoenolpyruvate | intracellular | 2.7.1.40 | LMOSLCC5850_1634 or LMOSLCC5850_1991 | -
2'-Deoxyadenosine 5'-diphosphate:oxidized-thioredoxin 2'-oxidoreductase | thioredoxin + ADP ⇌ thioredoxin disulfide + H2O + dADP | intracellular | 1.17.4.1 | LMOSLCC5850_2221 or LMOSLCC5850_2222 | -
ATP:dAMP phosphotransferase | dADP + ADP ⇌ ATP + dAMP | intracellular | 2.7.4.11, 2.7.4.3 | LMOSLCC5850_2622 | -
2'-Deoxyadenosine 5'-monophosphate phosphohydrolase | H2O + dAMP ⇌ 2'-deoxyadenosine + phosphate | intracellular | 3.1.3.5 | LMOSLCC5850_0126 | -
Deoxyadenosine:orthophosphate ribosyltransferase | adenine + 2-deoxy-alpha-D-ribose 1-phosphate(2-) ⇌ 2'-deoxyadenosine + phosphate | intracellular | 2.4.2.1, 2.4.2.4 | LMOSLCC5850_1918 or LMOSLCC5850_2014 | -
ATP:deoxyadenosine 5'-phosphotransferase | H(+) + dAMP + ADP ⇌ ATP + 2'-deoxyadenosine | intracellular | 2.7.1.74, 2.7.1.76 | LMOSLCC5850_0126 | -
2'-Deoxyguanosine 5'-triphosphate:oxydized-thioredoxin 2'-oxidoreductase | thioredoxin + GTP ⇌ thioredoxin disulfide + H2O + dGTP(3-) | intracellular | 1.17.4.2 | LMOSLCC5850_0271 | -
ATP:dGDP phosphotransferase | H(+) + ATP + dGDP ⇌ dGTP(3-) + ADP | intracellular | 2.7.4.6 | LMOSLCC5850_1991 or LMOSLCC5850_1634 | -
Deoxyguanosine 5'-triphosphate:DNA deoxynucleotidyltransferase (DNA-directed) | diphosphate(3-) + DNA ⇌ dGTP(3-) + DNA | intracellular | 2.7.7.7 | LMOSLCC5850_0002 or LMOSLCC5850_0155 or LMOSLCC5850_1379 or LMOSLCC5850_1542 or LMOSLCC5850_1629 or LMOSLCC5850_1638 or LMOSLCC5850_2717 | -
dGTP:pyruvate 2-O-phosphotransferase | pyruvate + dGTP(3-) ⇌ H(+) + dGDP + phosphoenolpyruvate | intracellular | 2.7.1.40 | LMOSLCC5850_1634 or LMOSLCC5850_1991 | -
AMP:diphosphate phospho-D-ribosyltransferase | adenine + 5-phosphoribosyl diphosphate ⇌ diphosphate(3-) + AMP | intracellular | 2.4.2.7, 2.4.2.8 | LMOSLCC5850_1587 | -
Inosine 5'-triphosphate pyrophosphohydrolase | H2O + ITP(3-) ⇌ H(+) + diphosphate(3-) + IMP(2-) | intracellular | 3.6.1.-, 3.6.1.19, 3.6.1.8 | LMOSLCC5850_1229 | -
IMP:NAD+ oxidoreductase | H(+) + NADH(2-) + 5'-xanthylate(2-) ⇌ IMP(2-) + H2O + NAD(+) | intracellular | 1.1.1.205 | LMOSLCC5850_0128 or LMOSLCC5850_2771 | -
IMP 1,2-hydrolase (decyclizing) | IMP(2-) + H2O ⇌ 5-formamido-1-(5-phospho-D-ribosyl)imidazole-4-carboxamide(2-) | intracellular | 2.1.2.3, 3.5.4.10 | LMOSLCC5850_1827 | -
10-Formyltetrahydrofolate:5'-phosphoribosyl-5-amino-4-imidazolecarboxamide formyltransferase | 10-formyltetrahydrofolate(2-) + 5-amino-1-(5-phospho-D-ribosyl)imidazole-4-carboxamide(2-) ⇌ 5-formamido-1-(5-phospho-D-ribosyl)imidazole-4-carboxamide(2-) + (6S)-5,6,7,8-tetrahydrofolate | intracellular | 2.1.2.3 | LMOSLCC5850_1827 or LMOSLCC5850_1828 or LMOSLCC5850_1939 | -
5-formaminoimidazole-4-carboxamide-1-beta-D-ribofuranosyl 5'-monophosphate synthetase | ATP + 5-amino-1-(5-phospho-D-ribosyl)imidazole-4-carboxamide(2-) + formate ⇌ 5-formamido-1-(5-phospho-D-ribosyl)imidazole-4-carboxamide(2-) + ADP + phosphate | intracellular | 6.3.4.- | LMOSLCC5850_1827 | -
10-Formyltetrahydrofolate:5'-phosphoribosylglycinamide formyltransferase | H(+) + N(2)-formyl-N(1)-(5-phospho-D-ribosyl)glycinamide(2-) + (6S)-5,6,7,8-tetrahydrofolate ⇌ 10-formyltetrahydrofolate(2-) + N(1)-(5-phospho-D-ribosyl)glycinamide(1-) | intracellular | 2.1.2.2 | LMOSLCC5850_1828 or LMOSLCC5850_1827 or LMOSLCC5850_1939 | -
5-Phospho-D-ribosylamine:glycine ligase (ADP-forming) | H(+) + N(1)-(5-phospho-D-ribosyl)glycinamide(1-) + ADP + phosphate ⇌ glycine + ATP + 5-phosphonato-D-ribosylaminium(1-) | intracellular | 6.3.4.13 | LMOSLCC5850_1826 | -
GTP diphosphohydrolase (diphosphate-forming) | H2O + GTP ⇌ H(+) + diphosphate(3-) + GMP(3-) | intracellular | 3.5.4.25, 3.6.1.19, 3.6.1.55, 3.6.1.8, 3.6.1.9 | LMOSLCC5850_1229 | -
Guanosine 5'-monophosphate phosphohydrolase | guanosine + phosphate ⇌ GMP(3-) + H2O | intracellular | 3.1.3.1, 3.1.3.2, 3.1.3.25, 3.1.3.31, 3.1.3.5, 3.1.3.6, 3.6.1.11 | LMOSLCC5850_0126 | -
GMP:diphosphate 5-phospho-alpha-D-ribosyltransferase | guanine + 5-phosphoribosyl diphosphate ⇌ diphosphate(3-) + GMP(3-) | intracellular | 2.4.2.22, 2.4.2.7, 2.4.2.8 | LMOSLCC5850_1947 or LMOSLCC5850_1587 | -
XTP pyrophosphohydrolase | H(+) + diphosphate(3-) + 5'-xanthylate(2-) ⇌ XTP(3-) + H2O | intracellular | 3.6.1.-, 3.6.1.19 | LMOSLCC5850_1229 | -
XMP:pyrophosphate phosphoribosyltransferase | 9H-xanthine + 5-phosphoribosyl diphosphate ⇌ diphosphate(3-) + 5'-xanthylate(2-) | intracellular | 2.4.2.22, 2.4.2.8 | LMOSLCC5850_1947 | -
2'-Deoxyinosine-5'-triphosphate pyrophosphohydrolase | dITP + H2O ⇌ H(+) + diphosphate(3-) + dIMP | intracellular | 3.6.1.-, 3.6.1.19 | LMOSLCC5850_1229 | -
1-(5'-Phosphoribosyl)-5-amino-4-imidazolecarboxamide:pyrophosphate phosphoribosyltransferase | 5-phosphoribosyl diphosphate + 5-amino-4-imidazolecarboxyamide ⇌ diphosphate(3-) + 5-amino-1-(5-phospho-D-ribosyl)imidazole-4-carboxamide(2-) | intracellular | 2.4.2.7 | LMOSLCC5850_1587 | -
1-(5'-Phosphoribosyl)-5-amino-4-(N-succinocarboxamide)-imidazole AMP-lyase | (2S)-2-[5-amino-1-(5-O-phosphonato-beta-D-ribosyl)imidazole-4-carboxamido]succinate ⇌ 5-amino-1-(5-phospho-D-ribosyl)imidazole-4-carboxamide(2-) + fumarate(2-) | intracellular | 4.3.2.2 | LMOSLCC5850_1835 | -
Xanthosine 5'-phosphate phosphohydrolase | H2O + 5'-xanthylate(2-) ⇌ xanthosine + phosphate | intracellular | 3.1.3.5 | LMOSLCC5850_0126 | -
Xanthosine:orthophosphate ribosyltransferase | 9H-xanthine + alpha-D-ribose 1-phosphate(2-) ⇌ xanthosine + phosphate | intracellular | 2.4.2.-, 2.4.2.1 | LMOSLCC5850_1918 or LMOSLCC5850_2014 | -
ATP:GDP phosphotransferase | H(+) + GTP + ADP ⇌ ATP + GDP(2-) | intracellular | 2.7.4.6, 2.7.4.8 | LMOSLCC5850_1991 or LMOSLCC5850_1634 | -
ATP:D-ribose-5-phosphate diphosphotransferase | H(+) + AMP + 5-phosphoribosyl diphosphate ⇌ ATP + D-ribose 5-phosphate | intracellular | 2.7.6.1 | LMOSLCC5850_0193 or LMOSLCC5850_0502 | -
D-Ribose 1,5-phosphomutase | alpha-D-ribose 1-phosphate(2-) ⇌ D-ribose 5-phosphate | intracellular | 5.4.2.2, 5.4.2.7 | LMOSLCC5850_2015 or LMOSLCC5850_2478 | -
ADP-ribose ribophosphohydrolase | H2O + ADP-D-ribose ⇌ 2 H(+) + AMP + D-ribose 5-phosphate | intracellular | 3.6.1.-, 3.6.1.13, 3.6.1.21, 3.6.1.53 | LMOSLCC5850_2026 | -
1-(5-Phosphoribosyl)-5-amino-4-carboxyimidazole:L-aspartate ligase (ADP-forming) | H(+) + (2S)-2-[5-amino-1-(5-O-phosphonato-beta-D-ribosyl)imidazole-4-carboxamido]succinate + ADP + phosphate ⇌ ATP + L-aspartate(1-) + 5-amino-1-(5-phosphonato-D-ribosyl)imidazole-4-carboxylate | intracellular | 6.3.2.6 | LMOSLCC5850_1834 | -
5-carboxyamino-1-(5-phospho-D-ribosyl)imidazole carboxymutase | 5-amino-1-(5-phosphonato-D-ribosyl)imidazole-4-carboxylate ⇌ 5-carboxylatoamino-1-(5-O-phosphonato-D-ribosyl)imidazole(3-) | intracellular | 5.4.99.18 | LMOSLCC5850_1837 | -
ATP:ADP phosphatransferase | ATP + ADP ⇌ ATP + ADP | intracellular | 2.4.2.12, 2.7.4.6, 3.6.4.10 | LMOSLCC5850_1991 or LMOSLCC5850_1634 | -
ATP:AMP phosphotransferase | AMP + ATP ⇌ 2 ADP | intracellular | 2.7.4.3 | LMOSLCC5850_2622 | -
ATP:IDP phosphotransferase | H(+) + ATP + IDP ⇌ ITP(3-) + ADP | intracellular | 2.7.4.6 | LMOSLCC5850_1991 | -
ATP:GTP 3'-diphosphotransferase | H(+) + AMP + guanosine 3'-diphosphate 5'-triphosphate ⇌ ATP + GTP | intracellular | 2.7.6.5 | LMOSLCC5850_0971 or LMOSLCC5850_1586 | -
ATP:dIDP phosphotransferase | dIDP + ATP ⇌ dITP + ADP | intracellular | 2.7.4.6 | LMOSLCC5850_1991 | -
ATP:adenosine 5'-phosphotransferase | H(+) + AMP + ADP ⇌ adenosine + ATP | intracellular | 2.7.1.20, 2.7.1.74 | LMOSLCC5850_0126 | -
Adenosine 5'-monophosphate phosphohydrolase | adenosine + phosphate ⇌ AMP + H2O | intracellular | 3.1.3.1, 3.1.3.2, 3.1.3.31, 3.1.3.5, 3.1.3.6, 3.6.1.11, 3.6.1.5, 3.6.1.9 | LMOSLCC5850_0126 | -
Adenosine:phosphate alpha-D-ribosyltransferase | adenosine + phosphate ⇌ adenine + alpha-D-ribose 1-phosphate(2-) | intracellular | 2.4.2.1, 2.4.2.28 | LMOSLCC5850_1918 or LMOSLCC5850_2014 | -
Adenosine ribohydrolase | H2O + adenosine ⇌ adenine + beta-D-ribose | intracellular | 3.2.2.1, 3.2.2.7, 3.2.2.8 | LMOSLCC5850_1918 or LMOSLCC5850_2014 | -
guanosine:phosphate alpha-D-ribosyltransferase | guanine + alpha-D-ribose 1-phosphate(2-) ⇌ guanosine + phosphate | intracellular | 2.4.2.1, 2.4.2.15 | LMOSLCC5850_1918 or LMOSLCC5850_2014 | -